AGORA2 Clostridioides difficile M68: Glycerophospholipid metabolism (part 2 of 2)
Organism: Clostridioides difficile M68
165 reactions and 51 genes.

- CTP + H+ + 1,2-diisopentadecanoyl-sn-glycerol 3-phosphate (13-methyl-tetradecanoyl, iso-C15) → CDP-1,2-diisopentadecanoylglycerol (13-methyl-tetradecanoyl, iso-C15) + Diphosphate in the cytosol. isopentadecanoyl-phosphatidate cytidylyltransferase (EC 2.7.7.41), encoded by WP_003430600.1 or CDM68_RS10995. MetaNetX MNXR80504.
- CDP-1,2-diisopentadecanoylglycerol (13-methyl-tetradecanoyl, iso-C15) + Glycerol 3-phosphate → CMP + H+ + Phosphatidylglycerophosphate (13-methyltetradecanoyl, iso-C15) in the cytosol. isopentadecanoyl-CDPdiacylglycerolsn-glycerol-3-phosphate 3-phosphatidyltransferase (EC 2.7.8.5), encoded by WP_021387802.1 or CDM68_RS06625. MetaNetX MNXR28719.
- Glycerol 3-phosphate + H+ + fa6coa,Iso-C16:0 CoA Isohexadecanoyl-CoA → 1-isohexadecanoyl-sn-glycerol 3-phosphate (14-methyl-pentadecanoyl, iso-C16) + CoA in the cytosol. isohexadecanoyl-glycerol-3-phosphate O-acyltransferase (EC 2.3.1.15), encoded by plsY [WP_003426957.1] or (CDM68_RS05815 and CDM68_RS13545). MetaNetX MNXR28667.
- 1-isohexadecanoyl-sn-glycerol 3-phosphate (14-methyl-pentadecanoyl, iso-C16) + fa6coa,Iso-C16:0 CoA Isohexadecanoyl-CoA → CoA + H+ + 1,2-diisohexadecanoyl-sn-glycerol 3-phosphate (14-methyl-pentadecanoyl, iso-C16) in the cytosol. isohexadecanoyl-1-acylglycerol-3-phosphate O-acyltransferase (EC 2.3.1.51), encoded by CDM68_RS09530 or WP_003430324.1 or CDM68_RS09025 or WP_003430195.1. MetaNetX MNXR28676.
- CTP + H+ + 1,2-diisohexadecanoyl-sn-glycerol 3-phosphate (14-methyl-pentadecanoyl, iso-C16) → CDP-1,2-diisohexadecanoylglycerol (14-methyl-pentadecanoyl, iso-C16) + Diphosphate in the cytosol. isohexadecanoyl-phosphatidate cytidylyltransferase (EC 2.7.7.41), encoded by CDM68_RS10995 or WP_003430600.1. MetaNetX MNXR80506.
- CDP-1,2-diisohexadecanoylglycerol (14-methyl-pentadecanoyl, iso-C16) + Glycerol 3-phosphate → CMP + H+ + Phosphatidylglycerophosphate (14-methylpentadecanoyl, iso-C16) in the cytosol. isohexadecanoyl-CDPdiacylglycerolsn-glycerol-3-phosphate 3-phosphatidyltransferase (EC 2.7.8.5), encoded by WP_021387802.1 or CDM68_RS06625. MetaNetX MNXR28721.
- Glycerol 3-phosphate + fa11coa, Iso-C17:0 CoA Isoheptadecanoyl-CoA → 1-isoheptadecanoyl-sn-glycerol 3-phosphate (15-methyl-hexadecanoyl, iso-C17) + CoA in the cytosol. isoheptadecanoyl-glycerol-3-phosphate O-acyltransferase (EC 2.3.1.15), encoded by plsY [WP_003426957.1] or (CDM68_RS05815 and CDM68_RS13545). MetaNetX MNXR28662.
- 1-isoheptadecanoyl-sn-glycerol 3-phosphate (15-methyl-hexadecanoyl, iso-C17) + fa11coa, Iso-C17:0 CoA Isoheptadecanoyl-CoA → CoA + 1,2-diisoheptadecanoyl-sn-glycerol 3-phosphate (15-methyl-hexadecanoyl, iso-C17) in the cytosol. isoheptadecanoyl-1-acylglycerol-3-phosphate O-acyltransferase (EC 2.3.1.51), encoded by WP_003430195.1 or CDM68_RS09530 or WP_003430324.1 or CDM68_RS09025. MetaNetX MNXR28672.
- CTP + H+ + 1,2-diisoheptadecanoyl-sn-glycerol 3-phosphate (15-methyl-hexadecanoyl, iso-C17) → CDP-1,2-diisoheptadecanoylglycerol (15-methyl-hexadecanoyl, iso-C17) + Diphosphate in the cytosol. isoheptadecanoyl-phosphatidate cytidylyltransferase (EC 2.7.7.41), encoded by WP_003430600.1 or CDM68_RS10995. MetaNetX MNXR80501.
- CDP-1,2-diisoheptadecanoylglycerol (15-methyl-hexadecanoyl, iso-C17) + Glycerol 3-phosphate → CMP + H+ + Phosphatidylglycerophosphate (15-methyl-hexadecanoyl, iso-C17) in the cytosol. isoheptadecanoyl-CDPdiacylglycerolsn-glycerol-3-phosphate 3-phosphatidyltransferase (EC 2.7.8.5), encoded by CDM68_RS06625 or WP_021387802.1. MetaNetX MNXR28716.
- H2O + Phosphatidylglycerophosphate (15-methyl-hexadecanoyl, iso-C17) → Phosphatidylglycerol (15-methyl-hexadecanoyl, iso-C17) + phosphate in the cytosol. isoheptadecanoyl-Phosphatidylglycerophosphate phosphohydrolase (EC 3.1.3.27), no gene assigned. MetaNetX MNXR28722.
- CDP-1,2-diisoheptadecanoylglycerol (15-methyl-hexadecanoyl, iso-C17) + L-serine → CMP + H+ + Phosphatidylserine (15-methyl-hexadecanoyl, iso-C17) in the cytosol. isoheptadecanoyl-CDPdiacylglycerol-serine O-phosphatidyltransferase (EC 2.7.8.8), no gene assigned. MetaNetX MNXR28683.
- H+ + Phosphatidylserine (15-methyl-hexadecanoyl, iso-C17) → CO2 + Phosphatidylethanolamine (15-methyl-hexadecanoyl, iso-C17) in the cytosol. isoheptadecanoyl-phosphatidylserine decarboxylase (EC 4.1.1.65), no gene assigned. MetaNetX MNXR28689.
- CTP + Glycerol 3-phosphate + H+ → CDPglycerol + Diphosphate in the cytosol. glycerol-3-phosphate cytidylyltransferase (EC 2.7.7.39), no gene assigned. MetaNetX MNXR99874.
- Glycerol 3-phosphate + NAD+ ⇌ Dihydroxyacetone phosphate + H+ + NADH in the cytosol. Glycerol-3-Phosphate Dehydrogenase (NAD) (EC 1.1.1.94), encoded by CDM68_RS13540 or CDM68_RS13540. MetaNetX MNXR2438.
- Dihydroxyacetone phosphate + H2O → glycerone + phosphate in the cytosol. Alkaline Phosphatase (EC 3.1.3.1), encoded by WP_003432222.1. MetaNetX MNXR662.
- Acyl coenzyme A + Dihydroxyacetone phosphate ⇌ 1-acylglycerone 3-phosphate(2-) + CoA + H+ in the cytosol. Acyl-CoA:glycerone-phosphate O-acyltransferase, encoded by CDM68_RS09580 or WP_003428617.1.
- Glycerol 3-phosphate + NADP+ → Dihydroxyacetone phosphate + H+ + NADPH in the cytosol. glycerol-3-phosphate dehydrogenase (NADP) (EC 1.1.1.94), encoded by CDM68_RS13540 or CDM68_RS13540. Rhea 11099; KEGG R00844; MetaNetX MNXR99877.
- Glycerol 3-phosphate + Ubiquinone-8 → Dihydroxyacetone phosphate + Ubiquinol-8 in the cytosol. glycerol-3-phosphate dehydrogenase (ubiquinone-8) (EC 1.1.99.5), encoded by KNZ77_RS12970 [WP_003426955.1]. MetaNetX MNXR69074.
- FAD + Glycerol 3-phosphate → Dihydroxyacetone phosphate + FADH2 in the cytosol. glycerol 3 phosphate dehydrogenase FAD irreversible, encoded by KNZ77_RS12970 [WP_003426955.1].
- CDP-1,2-dioctadecanoylglycerol + L-serine → CMP + H+ + phosphatidylserine (dioctadecanoyl, n-C18:0) in the cytosol. Phosphatidylserine syntase (n-C18:0) (EC 2.7.8.8), no gene assigned. MetaNetX MNXR69817.
- H+ + phosphatidylserine (dioctadecanoyl, n-C18:0) → CO2 + phosphatidylethanolamine (dioctadecanoyl, n-C18:0) in the cytosol. Phosphatidylserine decarboxylase (n-C18:0) (EC 4.1.1.65), no gene assigned. MetaNetX MNXR69806.
- 1,2-Dianteisopentadecanoyl-sn-glycerol + UDPglucose ⇌ H+ + Monoglucosyl-1,2 dianteisopentadecanoylglycerol + UDP in the cytosol. anteisopentadecanoyl-UDP-glucosyltransferase (monoglucosyl), encoded by CDM68_RS14040. MetaNetX MNXR80532.
- Monoglucosyl-1,2 dianteisopentadecanoylglycerol + UDPglucose ⇌ Diglucosyl-1,2 dianteisopentadecanoylglycerol + H+ + UDP in the cytosol. anteisopentadecanoyl-UDP-glucosyltransferase (diglucosyl), encoded by CDM68_RS14040. MetaNetX MNXR80523.
- choline phosphate(1-) + CTP + H+ → CDPcholine + Diphosphate in the cytosol. Choline Phosphate Cytididyltransferase (EC 2.7.7.15), encoded by WP_032512038.1. Rhea 19000; KEGG R01890; MetaNetX MNXR96686.
- CTP + H+ + N-Trimethyl-2-aminoethylphosphonate → CMP-N-trimethyl-2-aminoethylphosphonate + Diphosphate in the cytosol. Choline-Phosphate Cytidylyltransferase (EC 2.7.7.15), encoded by WP_032512038.1.
- 1,2-Diacyl-sn-glycerol (didodecanoyl, n-C12:0) + ATP → ADP + H+ + 1,2-didodecanoyl-sn-glycerol 3-phosphate in the cytosol. diacylglycerol kinase (n-C12:0) (EC 2.7.1.107), encoded by CDM68_RS12520 or KNZ77_RS11990 [WP_003416641.1]. MetaNetX MNXR94179.
- 1,2-Diacyl-sn-glycerol (ditetradecanoyl, n-C14:0) + ATP → ADP + H+ + 1,2-ditetradecanoyl-sn-glycerol 3-phosphate in the cytosol. diacylglycerol kinase (n-C14:0) (EC 2.7.1.107), encoded by CDM68_RS12520 or KNZ77_RS11990 [WP_003416641.1]. MetaNetX MNXR94180.
- 1,2-Diacyl-sn-glycerol (ditetradec-7-enoyl, n-C14:1) + ATP → ADP + H+ + 1,2-ditetradec-7-enoyl-sn-glycerol 3-phosphate in the cytosol. diacylglycerol kinase (n-C14:1) (EC 2.7.1.107), encoded by CDM68_RS12520 or KNZ77_RS11990 [WP_003416641.1]. MetaNetX MNXR94181.
- 1,2-Diacyl-sn-glycerol (dihexadecanoyl, n-C16:0) + ATP → ADP + H+ + 1,2-dihexadecanoyl-sn-glycerol 3-phosphate in the cytosol. diacylglycerol kinase (n-C16:0) (EC 2.7.1.107), encoded by KNZ77_RS11990 [WP_003416641.1] or CDM68_RS12520. MetaNetX MNXR82117.
- 1,2-Diacyl-sn-glycerol (dihexadec-9-enoyl, n-C16:1) + ATP → ADP + H+ + 1,2-dihexadec-9-enoyl-sn-glycerol 3-phosphate in the cytosol. diacylglycerol kinase (n-C16:1) (EC 2.7.1.107), encoded by KNZ77_RS11990 [WP_003416641.1] or CDM68_RS12520. MetaNetX MNXR94182.
- 1,2-Diacyl-sn-glycerol (dioctadecanoyl, n-C18:0) + ATP → ADP + H+ + 1,2-dioctadecanoyl-sn-glycerol 3-phosphate in the cytosol. diacylglycerol kinase (n-C18:0) (EC 2.7.1.107), encoded by KNZ77_RS11990 [WP_003416641.1] or CDM68_RS12520. MetaNetX MNXR94183.
- 1,2-Diacyl-sn-glycerol (dioctadec-11-enoyl, n-C18:1) + ATP → ADP + H+ + 1,2-dioctadec-11-enoyl-sn-glycerol 3-phosphate in the cytosol. diacylglycerol kinase (n-C18:1) (EC 2.7.1.107), encoded by KNZ77_RS11990 [WP_003416641.1] or CDM68_RS12520. MetaNetX MNXR94184.
- (2-Aminoethyl)phosphonate + CTP + H+ → CMP-2-aminoethylphosphonate + Diphosphate in the cytosol. Ethanolamine-Phosphate Cytidylyltransferase (EC 2.7.7.14), encoded by CDM68_RS13010.
- sn-Glycero-3-phosphocholine + H2O → Choline + Glycerol 3-phosphate + H+ in the cytosol. Glycerophosphodiester Phosphodiesterase (Glycerophosphocholine) (EC 3.1.4.2, 3.1.4.46), encoded by WP_003430124.1 or CDM68_RS08735 or CDM68_RS07025 or WP_003429327.1. Rhea 16064; KEGG R01030; MetaNetX MNXR100410.
- Choline + NADP+ ⇌ betaine aldehyde + H+ + NADPH in the cytosol. Choline dehydrogenase (NADP), encoded by CDM68_RS15685 or CDM68_RS14955 or CDM68_RS15130 or WP_003428681.1 or CDM68_RS01990 or WP_003425185.1 or CDM68_RS12010 or WP_003427303.1.
- 1,2-Dianteisoheptadecanoyl-sn-glycerol + ATP → ADP + H+ + 1,2-dianteisoheptadecanoyl-sn-glycerol 3-phosphate (14-methyl-hexadecanoyl, anteiso-C17) in the cytosol. anteisoheptadecanoyl-Diacylglycerol kinase (EC 2.7.1.107), encoded by KNZ77_RS11990 [WP_003416641.1] or CDM68_RS12520. MetaNetX MNXR28711.
- 1,2-Dianteisopentadecanoyl-sn-glycerol + ATP → ADP + H+ + 1,2-dianteisopentadecanoyl-sn-glycerol 3-phosphate (12-methyl-tetradecanoyl, anteiso-C15) in the cytosol. anteisopentadecanoyl-Diacylglycerol kinase (EC 2.7.1.107), encoded by KNZ77_RS11990 [WP_003416641.1] or CDM68_RS12520. MetaNetX MNXR28714.
- 1,2-Diisoheptadecanoyl-sn-glycerol + ATP → ADP + H+ + 1,2-diisoheptadecanoyl-sn-glycerol 3-phosphate (15-methyl-hexadecanoyl, iso-C17) in the cytosol. isoheptadecanoyl-Diacylglycerol kinase (EC 2.7.1.107), encoded by KNZ77_RS11990 [WP_003416641.1] or CDM68_RS12520. MetaNetX MNXR28710.
- 1,2-Diisohexadecanoyl-sn-glycerol + ATP → ADP + H+ + 1,2-diisohexadecanoyl-sn-glycerol 3-phosphate (14-methyl-pentadecanoyl, iso-C16) in the cytosol. isohexadecanoyl-Diacylglycerol kinase (EC 2.7.1.107), encoded by KNZ77_RS11990 [WP_003416641.1] or CDM68_RS12520. MetaNetX MNXR28715.
- 1,2-Diisopentadecanoyl-sn-glycerol + ATP → ADP + H+ + 1,2-diisopentadecanoyl-sn-glycerol 3-phosphate (13-methyl-tetradecanoyl, iso-C15) in the cytosol. isopentadecanoyl-Diacylglycerol kinase (EC 2.7.1.107), encoded by KNZ77_RS11990 [WP_003416641.1] or CDM68_RS12520. MetaNetX MNXR28713.
- 1,2-Diisotetradecanoyl-sn-glycerol + ATP → ADP + H+ + 1,2-diisotetradecanoyl-sn-glycerol 3-phosphate (12-methyl-tridecanoyl, iso-C14) in the cytosol. isotetradecanoyl-Diacylglycerol kinase (EC 2.7.1.107), encoded by CDM68_RS12520 or KNZ77_RS11990 [WP_003416641.1]. MetaNetX MNXR28712.
- 2-Acyl-Sn-Glycero-3-Phosphocholine ⇌ lysophosphatidylcholine in the cytosol. Lysolecithin 2,3-acylmutase, encoded by CDM68_RS00810 or WP_021393092.1.
- 1-Acyl-sn-glycero-3-phosphoethanolamine (n-C12:0) + H2O → laurate + sn-Glycero-3-phosphoethanolamine + H+ in the cytosol. Lysophospholipase L1 (2-acylglycerophosphoethanolamine, n-C12:0) (EC 3.1.1.5), encoded by CDM68_RS08205 or CDM68_RS03170. MetaNetX MNXR94194.
- sn-Glycero-3-phosphoethanolamine + H2O → Ethanolamine + Glycerol 3-phosphate + H+ in the cytosol. Glycerophosphodiester phosphodiesterase (Glycerophosphoethanolamine) (EC 3.1.4.46), encoded by CDM68_RS08735 or WP_003430124.1 or CDM68_RS07025 or WP_003429327.1. MetaNetX MNXR2803.
- 1-Acyl-sn-glycero-3-phosphoethanolamine (n-C14:0) + H2O → sn-Glycero-3-phosphoethanolamine + H+ + tetradecanoate (n-C14:0) in the cytosol. Lysophospholipase L1 (2-acylglycerophosphoethanolamine, n-C14:0) (EC 3.1.1.5), encoded by CDM68_RS03170 or CDM68_RS08205. MetaNetX MNXR3277.
- 1-Acyl-sn-glycero-3-phosphoethanolamine (n-C14:1) + H2O → sn-Glycero-3-phosphoethanolamine + H+ + tetradecenoate (n-C14:1) in the cytosol. Lysophospholipase L1 (2-acylglycerophosphoethanolamine, n-C14:1) (EC 3.1.1.5), encoded by CDM68_RS08205 or CDM68_RS03170. MetaNetX MNXR94195.
- 1-Acyl-sn-glycero-3-phosphoethanolamine (n-C16:0) + H2O → sn-Glycero-3-phosphoethanolamine + H+ + Hexadecanoate (n-C16:0) in the cytosol. Lysophospholipase L1 (2-acylglycerophosphoethanolamine, n-C16:0) (EC 3.1.1.5), encoded by CDM68_RS08205 or CDM68_RS03170. MetaNetX MNXR3279.
- 1-Acyl-sn-glycero-3-phosphoethanolamine (n-C16:1) + H2O → sn-Glycero-3-phosphoethanolamine + H+ + Hexadecenoate (n-C16:1) in the cytosol. Lysophospholipase L1 (2-acylglycerophosphoethanolamine, n-C16:1) (EC 3.1.1.5), encoded by CDM68_RS08205 or CDM68_RS03170. MetaNetX MNXR94196.
- 1-Acyl-sn-glycero-3-phosphoethanolamine (n-C18:0) + H2O → sn-Glycero-3-phosphoethanolamine + H+ + octadecanoate (n-C18:0) in the cytosol. Lysophospholipase L1 (2-acylglycerophosphoethanolamine, n-C18:0) (EC 3.1.1.5), encoded by CDM68_RS08205 or CDM68_RS03170. MetaNetX MNXR80382.
- 1-Acyl-sn-glycero-3-phosphoethanolamine (n-C18:1) + H2O → sn-Glycero-3-phosphoethanolamine + H+ + octadecenoate (n-C18:1) in the cytosol. Lysophospholipase L1 (2-acylglycerophosphoethanolamine, n-C18:1) (EC 3.1.1.5), encoded by CDM68_RS08205 or CDM68_RS03170. MetaNetX MNXR80383.
- 1-Acyl-sn-glycero-3-phosphoglycerol (n-C12:0) + H2O → laurate + Glycerophosphoglycerol + H+ in the cytosol. Lysophospholipase L1 (2-acylglycerophosphoglycerol, n-C12:0) (EC 3.1.1.5), encoded by CDM68_RS08205 or CDM68_RS03170. MetaNetX MNXR94197.
- Glycerophosphoglycerol + H2O → Glycerol 3-phosphate + Glycerol + H+ in the cytosol. Glycerophosphodiester phosphodiesterase (Glycerophosphoglycerol) (EC 3.1.4.46), encoded by WP_003430124.1 or CDM68_RS08735 or WP_003429327.1 or CDM68_RS07025. MetaNetX MNXR69183.
- 1-Acyl-sn-glycero-3-phosphoglycerol (n-C14:0) + H2O → Glycerophosphoglycerol + H+ + tetradecanoate (n-C14:0) in the cytosol. Lysophospholipase L1 (2-acylglycerophosphoglycerol, n-C14:0) (EC 3.1.1.5), encoded by CDM68_RS08205 or CDM68_RS03170. MetaNetX MNXR94198.
- 1-Acyl-sn-glycero-3-phosphoglycerol (n-C14:1) + H2O → Glycerophosphoglycerol + H+ + tetradecenoate (n-C14:1) in the cytosol. Lysophospholipase L1 (2-acylglycerophosphoglycerol, n-C14:1) (EC 3.1.1.5), encoded by CDM68_RS03170 or CDM68_RS08205. MetaNetX MNXR94199.
- 1-Acyl-sn-glycero-3-phosphoglycerol (n-C16:0) + H2O → Glycerophosphoglycerol + H+ + Hexadecanoate (n-C16:0) in the cytosol. Lysophospholipase L1 (2-acylglycerophosphoglycerol, n-C16:0) (EC 3.1.1.5), encoded by CDM68_RS08205 or CDM68_RS03170. MetaNetX MNXR94200.
- 1-Acyl-sn-glycero-3-phosphoglycerol (n-C16:1) + H2O → Glycerophosphoglycerol + H+ + Hexadecenoate (n-C16:1) in the cytosol. Lysophospholipase L1 (2-acylglycerophosphoglycerol, n-C16:1) (EC 3.1.1.5), encoded by CDM68_RS03170 or CDM68_RS08205. MetaNetX MNXR94201.
- 1-Acyl-sn-glycero-3-phosphoglycerol (n-C18:0) + H2O → Glycerophosphoglycerol + H+ + octadecanoate (n-C18:0) in the cytosol. Lysophospholipase L1 (2-acylglycerophosphoglycerol, n-C18:0) (EC 3.1.1.5), encoded by CDM68_RS08205 or CDM68_RS03170. MetaNetX MNXR94202.
- 1-Acyl-sn-glycero-3-phosphoglycerol (n-C18:1) + H2O → Glycerophosphoglycerol + H+ + octadecenoate (n-C18:1) in the cytosol. Lysophospholipase L1 (2-acylglycerophosphoglycerol, n-C18:1) (EC 3.1.1.5), encoded by CDM68_RS08205 or CDM68_RS03170. MetaNetX MNXR69346.
- 2-dodecanoyl-sn-glycerol 3-phosphate + H2O → laurate + Glycerol 3-phosphate + 2 H+ in the cytosol. Lysophospholipase L2 (2-acylglycerophosphotidate, n-C12:0) (EC 3.1.1.5), encoded by CDM68_RS08205 or CDM68_RS03170. MetaNetX MNXR69347.
- 2-tetradecanoyl-sn-glycerol 3-phosphate + H2O → Glycerol 3-phosphate + 2 H+ + tetradecanoate (n-C14:0) in the cytosol. Lysophospholipase L2 (2-acylglycerophosphotidate, n-C14:0) (EC 3.1.1.5), encoded by CDM68_RS08205 or CDM68_RS03170. MetaNetX MNXR69348.
- 2-tetradec-7-enoyl-sn-glycerol 3-phosphate + H2O → Glycerol 3-phosphate + 2 H+ + tetradecenoate (n-C14:1) in the cytosol. Lysophospholipase L2 (2-acylglycerophosphotidate, n-C14:1) (EC 3.1.1.5), encoded by CDM68_RS03170 or CDM68_RS08205. MetaNetX MNXR69349.
- 2-hexadecanoyl-sn-glycerol 3-phosphate + H2O → Glycerol 3-phosphate + 2 H+ + Hexadecanoate (n-C16:0) in the cytosol. Lysophospholipase L2 (2-acylglycerophosphotidate, n-C16:0) (EC 3.1.1.5), encoded by CDM68_RS03170 or CDM68_RS08205. MetaNetX MNXR83224.
- 2-hexadec-9-enoyl-sn-glycerol 3-phosphate + H2O → Glycerol 3-phosphate + 2 H+ + Hexadecenoate (n-C16:1) in the cytosol. Lysophospholipase L2 (2-acylglycerophosphotidate, n-C16:1) (EC 3.1.1.5), encoded by CDM68_RS03170 or CDM68_RS08205. MetaNetX MNXR80385.
- 2-octadecanoyl-sn-glycerol 3-phosphate + H2O → Glycerol 3-phosphate + 2 H+ + octadecanoate (n-C18:0) in the cytosol. Lysophospholipase L2 (2-acylglycerophosphotidate, n-C18:0) (EC 3.1.1.5), encoded by CDM68_RS08205 or CDM68_RS03170. MetaNetX MNXR83225.
- 2-octadec-11-enoyl-sn-glycerol 3-phosphate + H2O → Glycerol 3-phosphate + 2 H+ + octadecenoate (n-C18:1) in the cytosol. Lysophospholipase L2 (2-acylglycerophosphotidate, n-C18:1) (EC 3.1.1.5), encoded by CDM68_RS03170 or CDM68_RS08205. MetaNetX MNXR69352.
- 2-Acyl-sn-glycero-3-phosphoethanolamine (n-C12:0) + H2O → laurate + sn-Glycero-3-phosphoethanolamine + H+ in the cytosol. Lysophospholipase L2 (2-acylglycerophosphoethanolamine, n-C12:0) (EC 3.1.1.5), encoded by CDM68_RS03170 or CDM68_RS08205. MetaNetX MNXR94217.
- 2-Acyl-sn-glycero-3-phosphoethanolamine (n-C14:0) + H2O → sn-Glycero-3-phosphoethanolamine + H+ + tetradecanoate (n-C14:0) in the cytosol. Lysophospholipase L2 (2-acylglycerophosphoethanolamine, n-C14:0) (EC 3.1.1.5), encoded by CDM68_RS03170 or CDM68_RS08205. MetaNetX MNXR3312.
- 2-Acyl-sn-glycero-3-phosphoethanolamine (n-C14:1) + H2O → sn-Glycero-3-phosphoethanolamine + H+ + tetradecenoate (n-C14:1) in the cytosol. Lysophospholipase L2 (2-acylglycerophosphoethanolamine, n-C14:1) (EC 3.1.1.5), encoded by CDM68_RS08205 or CDM68_RS03170. MetaNetX MNXR94218.
- 2-Acyl-sn-glycero-3-phosphoethanolamine (n-C16:0) + H2O → sn-Glycero-3-phosphoethanolamine + H+ + Hexadecanoate (n-C16:0) in the cytosol. Lysophospholipase L2 (2-acylglycerophosphoethanolamine, n-C16:0) (EC 3.1.1.5), encoded by CDM68_RS03170 or CDM68_RS08205. MetaNetX MNXR69370.
- 2-Acyl-sn-glycero-3-phosphoethanolamine (n-C16:1) + H2O → sn-Glycero-3-phosphoethanolamine + H+ + Hexadecenoate (n-C16:1) in the cytosol. Lysophospholipase L2 (2-acylglycerophosphoethanolamine, n-C16:1) (EC 3.1.1.5), encoded by CDM68_RS03170 or CDM68_RS08205. MetaNetX MNXR94219.
- 2-Acyl-sn-glycero-3-phosphoethanolamine (n-C18:0) + H2O → sn-Glycero-3-phosphoethanolamine + H+ + octadecanoate (n-C18:0) in the cytosol. Lysophospholipase L2 (2-acylglycerophosphoethanolamine, n-C18:0) (EC 3.1.1.5), encoded by CDM68_RS03170 or CDM68_RS08205. MetaNetX MNXR69371.
- 2-Acyl-sn-glycero-3-phosphoethanolamine (n-C18:1) + H2O → sn-Glycero-3-phosphoethanolamine + H+ + octadecenoate (n-C18:1) in the cytosol. Lysophospholipase L2 (2-acylglycerophosphoethanolamine, n-C18:1) (EC 3.1.1.5), encoded by CDM68_RS08205 or CDM68_RS03170. MetaNetX MNXR94220.
- 2-Acyl-sn-glycero-3-phosphoglycerol (n-C12:0) + H2O → laurate + Glycerophosphoglycerol + H+ in the cytosol. Lysophospholipase L2 (2-acylglycerophosphoglycerol, n-C12:0) (EC 3.1.1.5), encoded by CDM68_RS03170 or CDM68_RS08205. MetaNetX MNXR94221.
- 2-Acyl-sn-glycero-3-phosphoglycerol (n-C14:0) + H2O → Glycerophosphoglycerol + H+ + tetradecanoate (n-C14:0) in the cytosol. Lysophospholipase L2 (2-acylglycerophosphoglycerol, n-C14:0) (EC 3.1.1.5), encoded by CDM68_RS03170 or CDM68_RS08205. MetaNetX MNXR94222.
- 2-Acyl-sn-glycero-3-phosphoglycerol (n-C14:1) + H2O → Glycerophosphoglycerol + H+ + tetradecenoate (n-C14:1) in the cytosol. Lysophospholipase L2 (2-acylglycerophosphoglycerol, n-C14:1) (EC 3.1.1.5), encoded by CDM68_RS03170 or CDM68_RS08205. MetaNetX MNXR94223.
- 2-Acyl-sn-glycero-3-phosphoglycerol (n-C16:0) + H2O → Glycerophosphoglycerol + H+ + Hexadecanoate (n-C16:0) in the cytosol. Lysophospholipase L2 (2-acylglycerophosphoglycerol, n-C16:0) (EC 3.1.1.5), encoded by CDM68_RS08205 or CDM68_RS03170. MetaNetX MNXR94224.
- 2-Acyl-sn-glycero-3-phosphoglycerol (n-C16:1) + H2O → Glycerophosphoglycerol + H+ + Hexadecenoate (n-C16:1) in the cytosol. Lysophospholipase L2 (2-acylglycerophosphoglycerol, n-C16:1) (EC 3.1.1.5), encoded by CDM68_RS03170 or CDM68_RS08205. MetaNetX MNXR94225.
- 2-Acyl-sn-glycero-3-phosphoglycerol (n-C18:0) + H2O → Glycerophosphoglycerol + H+ + octadecanoate (n-C18:0) in the cytosol. Lysophospholipase L2 (2-acylglycerophosphoglycerol, n-C18:0) (EC 3.1.1.5), encoded by CDM68_RS03170 or CDM68_RS08205. MetaNetX MNXR94226.
- 2-Acyl-sn-glycero-3-phosphoglycerol (n-C18:1) + H2O → Glycerophosphoglycerol + H+ + octadecenoate (n-C18:1) in the cytosol. Lysophospholipase L2 (2-acylglycerophosphoglycerol, n-C18:1) (EC 3.1.1.5), encoded by CDM68_RS08205 or CDM68_RS03170. MetaNetX MNXR94227.
- CTP + O-phosphonatoethanaminium(1-) + H+ → CDP-ethanolamine(1-) + Diphosphate in the cytosol. Phosphoethanolamine Cytidyltransferase (EC 2.7.7.14), encoded by CDM68_RS13010. Rhea 24595; KEGG R02038; MetaNetX MNXR102498.
- 1-alkyl 2-acylglycerol + CDP-ethanolamine(1-) + H+ → 1-alkyl 2-acylglycerol 3-phosphoethanolamine + CMP + H2O in the cytosol. Alkyl Acylglycerol Phosphoethanolamine Transferase, encoded by WP_021359537.1 or CDM68_RS13660.
- S-Adenosyl-L-methionine + O-phosphonatoethanaminium(1-) ⇌ N-methylethanolaminium phosphate(1-) + S-Adenosyl-L-homocysteine + H+ in the cytosol. S-Adenosyl-L-Methionine:Ethanolamine-Phosphate N-Methyltransferase (EC 2.1.1.103), encoded by WP_021388312.1. KEGG R02037; MetaNetX MNXR105345.
- N-methylethanolaminium phosphate(1-) + CTP + H+ ⇌ CDP-N-methylethanolamine + Diphosphate in the cytosol. CTP:N-methylethanolamine-phosphate cytidylyltransferase, encoded by WP_021393090.1 or CDM68_RS00360.